Methane metabolism in Escherichia coli H120
Subsystem of AGORA2 Escherichia coli H120, a genome-scale metabolic model of Escherichia coli H120, version 2.01. It holds 3 reactions and 5 genes.

reaction | equation | compartment | EC | gene rule | PMID
6P3HXI: 6-phospho-3-hexuloisomerase | D-arabino-6-Phospho-hex-3-ulose <-> D-Fructose 6-phosphate | cytosol | 5.3.1.27 | EREG_RS04775 or WP_001149592.1 | -
FALDH2: formaldehyde dehydrogenase | hydroxymethylglutathione + NAD+ <-> S-formylglutathionate(1-) + H+ + NADH | cytosol | 1.1.1, 1.1.1.284 | EREG_RS08705 or WP_000842102.1 | -
SHMGTyOX: S-(hydroxymethyl)glutathione:NADP+ oxidoreductase | S-(hydroxymethyl)glutathione(1-) + NADP+ <-> S-formylglutathionate(1-) + H+ + NADPH | cytosol | 1.1.1.284 | WP_000646142.1 or (EREG_RS08705 or WP_000842102.1) | -

Genes: EREG_RS04775, WP_001149592.1, EREG_RS08705, WP_000842102.1, WP_000646142.1